2702.439 (emmamglass/bacterialvaginosis_interactions): Drug metabolism - other enzymes
Organism: Gardnerella vaginalis
7 reactions and 6 genes.
The model file names no subsystems; reactions are grouped by the subsystem or pathway that their identifiers have in BiGG, VMH, KEGG or MetaCyc, so a group may be only a fragment of its pathway.
The model names genes by KEGG entries, such as psyt:DSAG12_03462. These are probably homologs, not this organism's own genes.

reaction | equation | compartment | EC | gene rule | PMID
5-fluorouridine:phosphate alpha-D-ribosyltransferase | 5-FU + Ribose 1-phosphate → 5-Fluorouridine + Phosphate | cytosol | 2.4.2.3 | psyt:DSAG12_03462 | -
6-Methylthiopurine 5'-Monophosphate Ribonucleotide:Diphosphate Phospho-D-Ribosyltransferase | 6-Methylmercaptopurine + PRPP ⇌ 6-Methylthioinosine-5'-monophosphate + PPi + H+ | cytosol | 2.4.2.8 | gvg:HMPREF0421_20441 | -
6-Thioinosine 5'-Monophosphate:Diphosphate Phospho-D-Ribosyltransferase | Mercaptopurine + PRPP ⇌ 6-Thioinosine 5'-monophosphate + PPi + H+ | cytosol | 2.4.2.8 | gvg:HMPREF0421_20441 | -
6-thioinosine 5'-monophosphate:NAD+ oxidoreductase | H2O + NAD + 6-Thioinosine 5'-monophosphate ⇌ 6-Thioxanthine 5'-monophosphate + NADH + H+ | cytosol | 1.1.1.205 | gvg:HMPREF0421_20803 or gvg:HMPREF0421_20943 | -
6-Thioxanthine 5'-Monophosphate:L-Glutamine Amido-Ligase (Amp-Forming) | H2O + ATP + L-Glutamine + 6-Thioxanthine 5'-monophosphate ⇌ 6-Thioguanosine monophosphate + PPi + AMP + L-Glutamate + 3 H+ | cytosol | 6.3.5.2 | gvh:HMPREF9231_0973 | -
6-Thioguanosine Monophosphate:Diphosphate Phospho-D-Ribosyltransferase | Thioguanine + PRPP ⇌ 6-Thioguanosine monophosphate + PPi + H+ | cytosol | 2.4.2.8 | gvg:HMPREF0421_20441 | -
5'-deoxy-5-fluorocytidine aminohydrolase | 5'-Deoxy-5-fluorocytidine + H2O + H+ ⇌ Doxifluridine + NH3 | cytosol | 3.5.4.5 | mcu:HMPREF0573_11778 | -

Genes: psyt:DSAG12_03462, gvg:HMPREF0421_20441, mcu:HMPREF0573_11778, gvg:HMPREF0421_20803, gvg:HMPREF0421_20943, gvh:HMPREF9231_0973